output_orthofinder_from_ec042 (PaulineGHG/aucomana): UMP biosynthesis I
Organism: an organism or community that the file does not name
5 reactions and 8 genes.

reaction | equation | compartment | EC | gene rule | PMID
carbamoyl-phosphate synthase | 2 ATP + hydrogencarbonate + L-glutamine + H2O → L-glutamate + carbamoyl phosphate + 2 ADP + phosphate + 2 H+ | cytosol | - | (c0041) or (c0040) | -
aspartate carbamoyltransferase | L-aspartate + carbamoyl phosphate ⇌ H+ + phosphate + N-carbamoyl-L-aspartate | cytosol | - | (c3448) or (c5345) or (c5344) | -
dihydroorotase | (S)-dihydroorotate + H2O ⇌ H+ + N-carbamoyl-L-aspartate | cytosol | - | c1329 | -
orotate phosphoribosyltransferase | orotidine 5'-phosphate + diphosphate ⇌ 5-phospho-α-D-ribose 1-diphosphate + orotate | cytosol | - | c4466 | -
orotidine 5'-phosphate decarboxylase | H+ + orotidine 5'-phosphate → CO2 + UMP | cytosol | - | c1750 | -

Genes: c3448, c5345, c5344, c0041, c0040, c1329, c4466, c1750